Nitrogen metabolism in Mobilibacterium timonense (metagenomic species pangenome msp_1035)
Subsystem of Gut microbiome atlas model msp_1035, a genome-scale metabolic model of Mobilibacterium timonense (metagenomic species pangenome msp_1035). It holds 7 reactions.
The model file names no subsystems; reactions are grouped by the subsystem or pathway that their identifiers have in BiGG, VMH, KEGG or MetaCyc, so a group may be only a fragment of its pathway.

reaction | equation | compartment | EC | gene rule | PMID
rxn00109: Ammonia:(acceptor) oxidoreductase | NADH + 2 H+ + Hydroxylamine → H2O + NAD + NH3 | cytosol | 1.7.1.10, 1.7.99.1 | - | -
rxn00388: Nitrile aminohydrolase | 2 H2O + R-CN ⇌ NH3 + Carboxylic acid | cytosol | 3.5.5.1, 3.5.5.2, 3.5.5.5, 3.5.5.7 | - | -
rxn00571: NADH:nitrate oxidoreductase | NADH + H+ + Nitrate → H2O + NAD + Nitrite | cytosol | 1.7.1.1, 1.7.1.2 | - | -
rxn00572: NADPH:nitrate oxidoreductase | NADPH + H+ + Nitrate → H2O + NADP + Nitrite | cytosol | 1.7.1.2, 1.7.1.3 | - | -
rxn01016: ATP:carbamate phosphotransferase | ADP + Carbamoylphosphate → ATP + H+ + Carbamate | cytosol | 2.7.2.2 | - | -
rxn06874: reduced ferredoxin:dinitrogen oxidoreductase (ATP-hydrolysing) | 16 H2O + 16 ATP + N2 + 8 Reducedferredoxin ⇌ 16 ADP + 16 Phosphate + 2 NH3 + 6 H+ + 8 Oxidizedferredoxin + H2 | cytosol | 1.18.6.1 | - | -
rxn14250: ethylnitronate:oxygen 2-oxidoreductase (nitrite-forming) | O2 + FMNH2 + Ethylnitronate → H2O + FMN + Acetaldehyde + Nitrite | cytosol | 1.13.12.16 | - | -